KBase model GCF_001698145.1: Phenylalanine metabolism
Organism: Leuconostoc lactis
3 reactions and 3 genes.
The model file names no subsystems; reactions are grouped by the subsystem or pathway that their identifiers have in BiGG, VMH, KEGG or MetaCyc, so a group may be only a fragment of its pathway.

1. 2-phenylacetamide amidohydrolase, EC 3.5.1.4
   H2O + H+ + 2-Phenylacetamide <=> NH3 + PACT  (cytosol)
   Genes: BCR17_RS04040

2. acetaldehyde:NAD+ oxidoreductase (CoA-acetylating), EC 1.2.1.10
   NAD + CoA + Acetaldehyde <=> NADH + Acetyl-CoA + H+  (cytosol)
   Genes: BCR17_RS03605

3. L-Phenylalanine:2-oxoglutarate aminotransferase, EC 2.6.1.1, 2.6.1.5, 2.6.1.57
   2-Oxoglutarate + L-Phenylalanine <=> L-Glutamate + Phenylpyruvate  (cytosol)
   Genes: BCR17_RS06185

Genes: BCR17_RS04040, BCR17_RS03605, BCR17_RS06185